Path2Models BMID000000140615: Citrate cycle (TCA cycle)
Organism: Nitrosospira multiformis (strain ATCC 25196 / NCIMB 11849)
25 reactions and 22 genes.
The model assigns no subsystems; reactions are grouped by the KEGG pathway of their KEGG reaction, so a group may be only a fragment of its pathway. Arrows are two-way because the pipeline did not curate directions.

reaction | equation | compartment | EC | gene rule | PMID
MNXR5404_i: oxalosuccinate carboxy-lyase (2-oxoglutarate-forming) | H(+) + oxalatosuccinate(3-) <-> CO(2) + 2-oxoglutarate | intracellular | 1.1.1.41, 1.1.1.42, 4.1.1.- | Nmul_A2245 | -
MNXR59171_i: R00621 | 2 H(+) + 2-oxoglutarate + Thiamine diphosphate <-> CO(2) + 3-Carboxy-1-hydroxypropyl-ThPP | intracellular | 1.2.4.2 | Nmul_A0857 or Nmul_A0515 or Nmul_A0855 or Nmul_A0856 or Nmul_A2075 | -
MNXR59473_i: R03316 | [Dihydrolipoyllysine-residue succinyltransferase] S-succinyldihydrolipoyllysine + Thiamine diphosphate <-> 3-Carboxy-1-hydroxypropyl-ThPP + Enzyme N6-(lipoyl)lysine | intracellular | 1.2.4.2 | Nmul_A0857 or Nmul_A0515 or Nmul_A0855 or Nmul_A0856 or Nmul_A2075 | -
MNXR59470_i: R03270 | H(+) + [Dihydrolipoyllysine-residue acetyltransferase] S-acetyldihydrolipoyllysine + Thiamine diphosphate <-> 2-Hydroxyethyl-ThPP + Enzyme N6-(lipoyl)lysine | intracellular | 1.2.4.1 | Nmul_A0358 or Nmul_A0359 or Nmul_A0515 or Nmul_A0855 or Nmul_A2075 | -
MNXR59103_i: pyruvate:thiamin diphosphate acetaldehydetransferase (decarboxylating) | H(+) + H(+) + pyruvate + Thiamine diphosphate <-> CO(2) + 2-Hydroxyethyl-ThPP | intracellular | 1.2.4.1, 2.2.1.6, 4.1.1.1 | Nmul_A0358 or Nmul_A0473 or Nmul_A0474 or Nmul_A0359 or Nmul_A0515 or Nmul_A0855 or Nmul_A2075 | -
MNXR56605_i: pyruvate:ferredoxin 2-oxidoreductase (CoA-acetylating) | H(+) + CO(2) + reduced ferredoxin + acetyl-CoA(4-) <-> CoA + oxidized ferredoxin + pyruvate | intracellular | 1.2.7.-, 1.2.7.1 | Nmul_A0358 or Nmul_A0359 or Nmul_A0515 or Nmul_A0855 or Nmul_A2075 | -
MNXR3972_i: 2-oxoglutarate:ferredoxin oxidoreductase (decarboxylating) | 2 H(+) + CO(2) + 2 reduced ferredoxin + succinyl-CoA(5-) <-> CoA + 2 oxidized ferredoxin + 2-oxoglutarate | intracellular | 1.2.7.3 | Nmul_A0515 or Nmul_A0855 or Nmul_A0856 or Nmul_A0857 or Nmul_A2075 | -
MNXR31728_i: Isocitrate:NAD+ oxidoreductase (decarboxylating) | NAD(+) + isocitrate(3-) <-> NADH(2-) + CO(2) + 2-oxoglutarate | intracellular | 1.1.1.286, 1.1.1.41 | Nmul_A2245 | -
MNXR4383_i: ATP:oxaloacetate carboxy-lyase (transphosphorylating;phosphoenolpyruvate-forming) | CO(2) + ADP + phosphoenolpyruvate <-> ATP + oxaloacetate | intracellular | 4.1.1.49 | Nmul_A2691 | -
MNXR1298_i: acetyl-CoA:oxaloacetate C-acetyltransferase (thioester-hydrolysing) | H2O + acetyl-CoA(4-) + oxaloacetate <-> H(+) + CoA + citrate | intracellular | 2.3.3.1, 2.3.3.3, 4.1.3.7 | Nmul_A0858 or Nmul_A1078 | -
MNXR443_i: citrate hydro-lyase (cis-aconitate-forming) | H2O + cis-aconitate(3-) <-> citrate | intracellular | 4.2.1.3, 4.2.1.4 | Nmul_A0875 | -
MNXR389_i: acetyl-CoA:oxaloacetate C-acetyltransferase [(pro-S)-carboxymethyl-forming, ADP-phosphorylating] | CoA + citrate + ATP <-> acetyl-CoA(4-) + oxaloacetate + ADP + phosphate | intracellular | 2.3.3.8, 4.1.3.6 | Nmul_A0858 or Nmul_A1078 | -
MNXR15075_i: acetyl-CoA:enzyme N6-(dihydrolipoyl)lysine S-acetyltransferase | dihydrolipoylprotein + acetyl-CoA(4-) <-> CoA + [Dihydrolipoyllysine-residue acetyltransferase] S-acetyldihydrolipoyllysine | intracellular | 2.3.1.12 | Nmul_A0359 or Nmul_A0358 or Nmul_A0515 or Nmul_A0855 or Nmul_A2075 | -
MNXR3464_i: (S)-malate:NAD+ oxidoreductase | H(+) + NADH(2-) + oxaloacetate <-> NAD(+) + (S)-malate | intracellular | 1.1.1.299, 1.1.1.37, 1.1.1.38 | Nmul_A0864 | -
MNXR2338_i: (S)-malate hydro-lyase (fumarate-forming) | H2O + fumarate(2-) <-> (S)-malate | intracellular | 4.2.1.2 | Nmul_A2471 | -
MNXR60456_i: enzyme N6-(dihydrolipoyl)lysine:NAD+ oxidoreductase | H(+) + NADH(2-) + Enzyme N6-(lipoyl)lysine <-> dihydrolipoylprotein + NAD(+) | intracellular | 1.8.1.4 | Nmul_A0515 or Nmul_A0855 or Nmul_A2075 or Nmul_A0856 or Nmul_A0857 or Nmul_A0358 or Nmul_A0359 | -
MNXR15076_i: succinyl-CoA:enzyme N6-(dihydrolipoyl)lysine S-succinyltransferase | dihydrolipoylprotein + succinyl-CoA(5-) <-> CoA + [Dihydrolipoyllysine-residue succinyltransferase] S-succinyldihydrolipoyllysine | intracellular | 2.3.1.61 | Nmul_A0856 or Nmul_A0515 or Nmul_A0855 or Nmul_A0857 or Nmul_A2075 | -
MNXR55831_i: GTP:oxaloacetate carboxy-lyase (adding GTP;phosphoenolpyruvate-forming) | H(+) + oxaloacetate + GTP <-> CO(2) + GDP(2-) + phosphoenolpyruvate | intracellular | 4.1.1.32 | Nmul_A2691 | -
MNXR57656_i: ITP:oxaloacetate carboxy-lyase (adding ITP; phosphoenolpyruvate-forming) | H(+) + CO(2) + phosphoenolpyruvate + IDP <-> ITP(3-) + oxaloacetate | intracellular | 4.1.1.32, 4.1.1.49 | Nmul_A2691 | -
MNXR59181_i: Succinate:CoA ligase (IDP-forming) | H(+) + phosphate + IDP + succinyl-CoA(5-) <-> CoA + succinate(2-) + ITP(3-) | intracellular | 6.2.1.4 | Nmul_A1995 or Nmul_A1996 | -
MNXR4958_i: Succinate:CoA ligase (ADP-forming) | ADP + phosphate + succinyl-CoA(5-) <-> CoA + succinate(2-) + ATP | intracellular | 6.2.1.4, 6.2.1.5 | Nmul_A1995 or Nmul_A1996 | -
MNXR55927_i: Succinate:CoA ligase (GDP-forming) | H(+) + CoA + succinate(2-) + GTP <-> GDP(2-) + phosphate + succinyl-CoA(5-) | intracellular | 6.2.1.4 | Nmul_A1995 or Nmul_A1996 | -
MNXR35686_i: Succinate:ubiquinone oxidoreductase | succinate(2-) + Ubiquinone <-> Ubiquinol + fumarate(2-) | intracellular | 1.3.5.1 | Nmul_A0860 or Nmul_A0861 or Nmul_A0862 or Nmul_A0863 | -
MNXR35657_i: Isocitrate:NADP+ oxidoreductase | H(+) + oxalatosuccinate(3-) + NADPH <-> NADP(+) + isocitrate(3-) | intracellular | 1.1.1.42 | Nmul_A2245 | -
MNXR30609_i: isocitrate hydro-lyase (cis-aconitate-forming) | H2O + cis-aconitate(3-) <-> isocitrate(3-) | intracellular | 4.2.1.3 | Nmul_A0875 | -